One subsystem of iFap484.V01.00 (beatrizgj/MDPbiomeGEM), a genome-scale metabolic model of an organism or community that the file does not name: 16 reactions and 16 genes.
The model file names no subsystems; reactions are grouped by the subsystem or pathway that their identifiers have in BiGG, VMH, KEGG or MetaCyc, so a group may be only a fragment of its pathway.

reaction | equation | compartment | EC | gene rule | PMID
acetylornithine transaminase | 2-Oxoglutarate_C5H6O5 + N2-Acetyl-L-ornithine_C7H14N2O3 <=> L-Glutamate_C5H9NO4 + N-Acetyl-L-glutamate 5-semialdehyde_C7H11NO4 | cytosol | 2.6.1.11 | FAEPRAA2165_00164 | -
N-acetylglutamate synthase | Acetyl-CoA_C23H38N7O17P3S + L-Glutamate_C5H9NO4 => Coenzyme A_C21H36N7O16P3S + N-Acetyl-L-Glutamate_C7H11NO5 + H+ | cytosol | 2.3.1.1 | FAEPRAA2165_00167 | -
acetylglutamate kinase | N-Acetyl-L-Glutamate_C7H11NO5 + ATP_C10H16N5O13P3 => N-Acetyl-L-glutamyl 5-phosphate_C7H12NO8P + ADP_C10H15N5O10P2 | cytosol | 2.7.2.8 | FAEPRAA2165_00166 | -
N-acetyl-g-glutamyl-phosphate reductase | NADP+_C21H28N7O17P3 + N-Acetyl-L-glutamate 5-semialdehyde_C7H11NO4 + Phosphate_H3O4P <=> NADPH_C21H30N7O17P3 + N-Acetyl-L-glutamyl 5-phosphate_C7H12NO8P + H+ | cytosol | 1.2.1.38 | FAEPRAA2165_00168 | -
glutamate-5-semialdehyde dehydrogenase | NADPH_C21H30N7O17P3 + L-Glutamate 5-phosphate_C5H10NO7P + H+ => NADP+_C21H28N7O17P3 + L-Glutamate 5-semialdehyde_C5H9NO3 + Phosphate_H3O4P | cytosol | 1.2.1.41 | FAEPRAA2165_01567 | -
L-glutamate 5-semialdehyde dehydratase (spontaneous) | L-Glutamate 5-semialdehyde_C5H9NO3 => 1-Pyrroline-5-carboxylate_C5H7NO2 + H+ + H2O_H2O | cytosol | - | - | -
pyrroline-5-carboxylate reductase | NADPH_C21H30N7O17P3 + 1-Pyrroline-5-carboxylate_C5H7NO2 + 2 H+ => NADP+_C21H28N7O17P3 + L-Proline_C5H9NO2 | cytosol | 1.5.1.2 | FAEPRAA2165_01570 | -
agmatinase | Agmatine_C5H14N4 + H2O_H2O => Putrescine_C4H12N2 + Urea_CH4N2O | cytosol | 3.5.3.11 | FAEPRAA2165_01730 | -
spermidine synthase | Putrescine_C4H12N2 + S-Adenosylmethioninamine_C14H23N6O3S => Spermidine_C7H19N3 + 5-Methylthioadenosine_C11H15N5O3S + H+ | cytosol | 2.5.1.16 | FAEPRAA2165_01731 | -
Spermidine acetyltransferase | Acetyl-CoA_C23H38N7O17P3S + Spermidine_C7H19N3 => Coenzyme A_C21H36N7O16P3S + N1-Acetylspermidine_C9H21N3O + H+ | cytosol | 2.3.1.57 | FAEPRAA2165_03047 | -
Spermidine acetyltransferase (N8) | Acetyl-CoA_C23H38N7O17P3S + Spermidine_C7H19N3 => Coenzyme A_C21H36N7O16P3S + N8-Acetylspermidine_C9H21N3O + H+ | cytosol | 2.3.1.57, 2.6.1.29 | FAEPRAA2165_03047 | -
carbamoyl-phosphate synthase (glutamine-hydrolysing) | L-Glutamine_C5H10N2O3 + Bicarbonate_CH2O3 + 2 ATP_C10H16N5O13P3 + H2O_H2O => L-Glutamate_C5H9NO4 + Carbamoyl phosphate_CH4NO5P + 2 ADP_C10H15N5O10P2 + 2 H+ + Phosphate_H3O4P | cytosol | 6.3.5.5 | FAEPRAA2165_00327 and FAEPRAA2165_00328 | -
glutamate 5-kinase | L-Glutamate_C5H9NO4 + ATP_C10H16N5O13P3 => L-Glutamate 5-phosphate_C5H10NO7P + ADP_C10H15N5O10P2 | cytosol | 2.7.2.11 | FAEPRAA2165_01568 | -
ornithine carbamoyltransferase | Carbamoyl phosphate_CH4NO5P + Ornithine_C5H12N2O2 <=> L-Citrulline_C6H13N3O3 + H+ + Phosphate_H3O4P | cytosol | 2.1.3.3 | FAEPRAA2165_00163 and FAEPRAA2165_00366 | -
argininosuccinate synthase | L-Aspartate_C4H7NO4 + L-Citrulline_C6H13N3O3 + ATP_C10H16N5O13P3 => Diphosphate_H4O7P2 + AMP_C10H14N5O7P + N(omega)-(L-Arginino)succinate_C10H18N4O6 + H+ | cytosol | 6.3.4.5 | FAEPRAA2165_00172 | -
argininosuccinate lyase | N(omega)-(L-Arginino)succinate_C10H18N4O6 <=> Fumarate_C4H4O4 + L-Arginine_C6H14N4O2 | cytosol | 4.3.2.1 | FAEPRAA2165_00169 | -

Subsystem: Arginine and proline metabolism